Drug metabolism in Homo sapiens (part 1 of 4)
Subsystem of matlab (sysbiolux/ISB705MetabolicNetworkModeling), a genome-scale metabolic model of Homo sapiens. It holds 573 reactions and 55 genes.

reaction | equation | compartment | EC | gene rule | PMID
uptake of 1-OH-midazolam-glucuronide into hepatocytes | 1'-OH-midazolam-glucuronide [extracellular space] <=> 1'-OH-midazolam-glucuronide [cytosol] | several | - | - | 17498391
1HMDGLUCitr | 1'-OH-midazolam-glucuronide [endoplasmic reticulum] <=> 1'-OH-midazolam-glucuronide [cytosol] | several | - | - | -
beta oxidation of 3-S-hydroxy-pravastatin-CoA to tatranor-CoA derivative in hepatocytes, mitochondria | 2 H2O + 2 NAD+ + 2 CoA + 2 FAD + 3'-S-hydroxy-pravastatin-CoA => Oxygen + 2 H+ + 2 NADH + 2 Acetyl Coenzyme A + 2 FADH2 + 3'-S-hydroxy-pravastatin-tetranor-CoA | mitochondrion | 1.3.99.-, 4.2.1.17, 1.1.1.211, 2.3.1.16 | ACADVL or HADHA or HADHB | 1680649
3HPVSTETCOAitm | 3'-S-hydroxy-pravastatin-tetranor-CoA [mitochondrion] <=> 3'-S-hydroxy-pravastatin-tetranor-CoA [cytosol] | several | - | - | -
3HPVSTETCOAitx | 3'-S-hydroxy-pravastatin-tetranor-CoA [peroxisome] <=> 3'-S-hydroxy-pravastatin-tetranor-CoA [cytosol] | several | - | - | -
3HPVSTEThc | H2O + 3'-S-hydroxy-pravastatin-tetranor-CoA => H+ + CoA + 3'-S-hydroxy-pravastatin-tetranor | cytosol | - | - | -
efflux of 3-S-hydroxy-pravastatin-tetranor into bile | H2O [cytosol] + ATP [cytosol] + 3'-S-hydroxy-pravastatin-tetranor [cytosol] => H+ [cytosol] + ADP [cytosol] + Orthophosphate [cytosol] + 3'-S-hydroxy-pravastatin-tetranor [extracellular space] | several | - | ABCC2 or ABCG2 or ABCB11 | 16714062, 17177112
exit of 3-S-hydroxy-pravastatin-tetranor into hepatic vein | 3'-S-hydroxy-pravastatin-tetranor [cytosol] <=> 3'-S-hydroxy-pravastatin-tetranor [extracellular space] | several | - | - | 1680649, 11192473, 9804052, 16714062, 18563955
efflux of 3-OH-acetaminophen into hepatic vein | H2O [cytosol] + ATP [cytosol] + 3-hydroxy-acetaminophen [cytosol] => H+ [cytosol] + ADP [cytosol] + Orthophosphate [cytosol] + 3-hydroxy-acetaminophen [extracellular space] | several | - | - | 1026559, 11215692
oxidation of 3-alpha-iso-pravastatin to 5,6-epoxy-3-alpha-iso-pravastatin in hepatocytes | Oxygen + H+ + NADPH + 3-alpha-iso-pravastatin => H2O + NADP+ + 5,6-epoxy-3-alpha-iso-pravastatin | endoplasmic reticulum | 1.14.13.- | CYP3A4 | 9929499, 1680649, 9804052, 11192474
56EPPVSitr | 5,6-epoxy-3-alpha-iso-pravastatin [endoplasmic reticulum] <=> 5,6-epoxy-3-alpha-iso-pravastatin [cytosol] | several | - | - | -
efflux of 5,6-epoxy-3-alpha-iso-pravastatin into bile | H2O [cytosol] + ATP [cytosol] + 5,6-epoxy-3-alpha-iso-pravastatin [cytosol] => H+ [cytosol] + ADP [cytosol] + Orthophosphate [cytosol] + 5,6-epoxy-3-alpha-iso-pravastatin [extracellular space] | several | - | ABCC2 or ABCG2 or ABCB11 | 16714062, 17177112
exit of 5,6-epoxy-3-alpha-iso-pravastatin into hepatic vein | 5,6-epoxy-3-alpha-iso-pravastatin [cytosol] <=> 5,6-epoxy-3-alpha-iso-pravastatin [extracellular space] | several | - | - | 1680649, 11192473, 9804052, 16714062, 18563955
exit of 5-hydroxy-fluvastatin-glucuronide into hepatic vein for excretion in urine | 5-hydroxy-fluvastatin-glucuronide [cytosol] <=> 5-hydroxy-fluvastatin-glucuronide [extracellular space] | several | - | - | 8104114, 11368292
conversion of 6-beta-carboxy simvastatin lactone to acid form | H2O + 6'-beta-carboxy-simvastatin-lactone form => H+ + 6'-beta-carboxy-simvastatin-acid form | cytosol | 3.1.1.2 | PON3 | 1976071, 9321523
efflux of 6-beta-carboxy-simvastatin-acid form into bile | H2O [cytosol] + ATP [cytosol] + 6'-beta-carboxy-simvastatin-acid form [cytosol] => H+ [cytosol] + ADP [cytosol] + Orthophosphate [cytosol] + 6'-beta-carboxy-simvastatin-acid form [extracellular space] | several | - | - | 19482594, 16321621, 15497697
uptake of 6-beta-hydroxy-lovastatin by hepatocytes | 6'-beta-hydroxy-lovastatin lactone form [extracellular space] <=> 6'-beta-hydroxy-lovastatin lactone form [cytosol] | several | - | - | 16714062, 19785645
conversion of lactone form of 6-beta-hydroxy-lovastatin to acid form | H2O + 6'-beta-hydroxy-lovastatin lactone form => H+ + 6'-beta-hydroxy-lovastatin-acid form | cytosol | 3.1.1.2 | PON3 | 7905377
acid catalyzed rearrangement of 6-beta-hydroxy-lovastatin-acid form | 6'-beta-hydroxy-lovastatin-acid form => 3'-hydroxy-iso-delta-4',5'-hydroxy acid form of lovastatin | cytosol | - | - | 7905377
release of 3-hydroxy-iso-delta-4,5-hydroxy acid form of lovastatin into bile | H2O [cytosol] + ATP [cytosol] + 3'-hydroxy-iso-delta-4',5'-hydroxy acid form of lovastatin [cytosol] => H+ [cytosol] + ADP [cytosol] + Orthophosphate [cytosol] + 3'-hydroxy-iso-delta-4',5'-hydroxy acid form of lovastatin [extracellular space] | several | - | ABCB1 | -
6HLVSTACIDitr | 6'-beta-hydroxy-lovastatin-acid form [endoplasmic reticulum] <=> 6'-beta-hydroxy-lovastatin-acid form [cytosol] | several | - | - | -
6HLVSTitr | 6'-beta-hydroxy-lovastatin lactone form [endoplasmic reticulum] <=> 6'-beta-hydroxy-lovastatin lactone form [cytosol] | several | - | - | -
conversion of 6-beta-hydroxy-methyl simvastatin lactone to acid form | H2O + 6'-beta-hydroxy-methyl-simvastatin-lactone form => H+ + 6'-beta-hydroxy-methyl-simvastatin-acid form | cytosol | 3.1.1.2 | PON3 | 1976071, 9321523
efflux of 6-beta-hydroxy-methyl-simvastatin-acid into bile | H2O [cytosol] + ATP [cytosol] + 6'-beta-hydroxy-methyl-simvastatin-acid form [cytosol] => H+ [cytosol] + ADP [cytosol] + Orthophosphate [cytosol] + 6'-beta-hydroxy-methyl-simvastatin-acid form [extracellular space] | several | - | - | 19482594, 16321621, 15497697
uptake of 6-exomethylene-lovastatin by hepatocytes | 6'-exomethylene-lovastatin lactone form [extracellular space] <=> 6'-exomethylene-lovastatin lactone form [cytosol] | several | - | - | 16714062, 19785645
conversion of lactone form of 6-exomethylene-lovastatin to acid form | H2O + 6'-exomethylene-lovastatin lactone form => H+ + 6'-exomethylene-lovastatin-acid form | cytosol | 3.1.1.2 | PON3 | 9929499, 15772423, 1929403
release of 6-exomethylene-lovastatin-acid form into bile | H2O [cytosol] + ATP [cytosol] + 6'-exomethylene-lovastatin-acid form [cytosol] => H+ [cytosol] + ADP [cytosol] + Orthophosphate [cytosol] + 6'-exomethylene-lovastatin-acid form [extracellular space] | several | - | ABCB1 | -
6MELVACIDitr | 6'-exomethylene-lovastatin-acid form [endoplasmic reticulum] <=> 6'-exomethylene-lovastatin-acid form [cytosol] | several | - | - | -
6MELVSTitr | 6'-exomethylene-lovastatin lactone form [endoplasmic reticulum] <=> 6'-exomethylene-lovastatin lactone form [cytosol] | several | - | - | -
exit of 6-hydroxy-fluvastatin-glucuronide into hepatic vein for excretion in urine | 6-hydroxy-fluvastatin-glucuronide [cytosol] <=> 6-hydroxy-fluvastatin-glucuronide [extracellular space] | several | - | - | 8104114, 11368292
efflux of 6-hydroxy-fluvastatin into bile for excretion into faeces | H2O [cytosol] + ATP [cytosol] + 6-hydroxy-fluvastatin [cytosol] => H+ [cytosol] + ADP [cytosol] + Orthophosphate [cytosol] + 6-hydroxy-fluvastatin [extracellular space] | several | - | - | 16046661, 16026004, 11368292
oxidation of 3-alpha-iso-pravastatin to 7-hydroxy-3-alpha-iso-pravastatin in hepatocytes | Oxygen + H+ + NADPH + 3-alpha-iso-pravastatin => H2O + NADP+ + 7-hydroxy-3-alpha-iso-pravastatin | endoplasmic reticulum | 1.14.13.- | CYP3A4 | 9929499, 1680649, 9804052, 11192474
7HPVSitr | 7-hydroxy-3-alpha-iso-pravastatin [endoplasmic reticulum] <=> 7-hydroxy-3-alpha-iso-pravastatin [cytosol] | several | - | - | -
efflux of 7-hydroxy-3-alpha-iso-pravastatin into bile | H2O [cytosol] + ATP [cytosol] + 7-hydroxy-3-alpha-iso-pravastatin [cytosol] => H+ [cytosol] + ADP [cytosol] + Orthophosphate [cytosol] + 7-hydroxy-3-alpha-iso-pravastatin [extracellular space] | several | - | ABCC2 or ABCG2 or ABCB11 | 16714062, 17177112
exit of 7-hydroxy-3-alpha-iso-pravastatin into hepatic vein | 7-hydroxy-3-alpha-iso-pravastatin [cytosol] <=> 7-hydroxy-3-alpha-iso-pravastatin [extracellular space] | several | - | - | 1680649, 11192473, 9804052, 16714062, 18563955
uptake of allopurinol by the enterocytes | H+ [extracellular space] + allopurinol [extracellular space] => H+ [cytosol] + allopurinol [cytosol] | several | - | SLC28A3 | 17655371
oxidation of allopurinol to oxypurinol in hepatocytes | H2O + Oxygen + allopurinol => Hydrogen Peroxide + oxypurinol | cytosol | 1.17.3.2, 1.2.3.1 | XDH or AOX1 | 17655371
conjugation of oxypurinol to oxypurinol-1-riboside | oxypurinol + udp-ribose => H+ + Uridine Diphosphate + oxypurinol-1-riboside | cytosol | - | - | 17655371
release of oxypurinol-1-riboside into hepatic vein | oxypurinol-1-riboside [cytosol] <=> oxypurinol-1-riboside [extracellular space] | several | - | - | 17655371
conjugation of oxypurinol to oxypurinol-7-riboside | oxypurinol + udp-ribose => H+ + Uridine Diphosphate + oxypurinol-7-riboside | cytosol | - | - | 17655371
release of oxypurinol-7-riboside into hepatic vein | oxypurinol-7-riboside [cytosol] <=> oxypurinol-7-riboside [extracellular space] | several | - | - | 17655371
uptake of oxypurinol by hepatocytes | oxypurinol [extracellular space] <=> oxypurinol [cytosol] | several | - | SLC22A7 | 17655371
release of oxypurinol into portal blood | H+ [cytosol] + oxypurinol [cytosol] <=> H+ [extracellular space] + oxypurinol [extracellular space] | several | - | - | 17655371
uptake of allopurinol by the hepatocytes | allopurinol [extracellular space] <=> allopurinol [cytosol] | several | - | SLC22A7 | 17655371
uptake of allopurinol by the enterocytes | Sodium [extracellular space] + allopurinol [extracellular space] => Sodium [cytosol] + allopurinol [cytosol] | several | - | SLC28A1 or SLC28A2 or SLC28A3 | 14625347, 17722647
efflux of AM1Ac-cyclosporine into hepatic vein | AM1Ac (cyclosporine) [cytosol] <=> AM1Ac (cyclosporine) [extracellular space] | several | - | - | 1788988, 8361996, 8595701, 3276417, 9626758
efflux of AM1c-glucuronide into bile | H2O [cytosol] + ATP [cytosol] + AM1c-glucuronide (cyclosporine) [cytosol] => H+ [cytosol] + ADP [cytosol] + Orthophosphate [cytosol] + AM1c-glucuronide (cyclosporine) [extracellular space] | several | - | - | 8361996, 8595701, 3276417, 1788988, 9626758
release of S-carboxy ibuprofen glucuronide into hepatic vein | S-carboxy ibuprofen glucuronide [cytosol] <=> S-carboxy ibuprofen glucuronide [extracellular space] | several | - | - | 9515184
exit of deoxy-fluvastatin-dinor into hepatic vein for excretion in urine | deoxy-fluvastatin-dinor [cytosol] <=> deoxy-fluvastatin-dinor [extracellular space] | several | - | - | 8104114, 11368292
efflux of N-desisopropyl-fluvastatin into bile for excretion into faeces | H2O [cytosol] + ATP [cytosol] + N-desisopropyl-fluvastatin [cytosol] => H+ [cytosol] + ADP [cytosol] + Orthophosphate [cytosol] + N-desisopropyl-fluvastatin [extracellular space] | several | - | - | 16046661, 16026004, 11368292
efflux of 31-O-Desmethyl,19-Hydroxy,37, 39-Epoxy-tacrolimus into bile | H2O [cytosol] + ATP [cytosol] + 31-O-Desmethyl,19-Hydroxy,37, 39-Epoxy-tacrolimus [cytosol] => H+ [cytosol] + ADP [cytosol] + Orthophosphate [cytosol] + 31-O-Desmethyl,19-Hydroxy,37, 39-Epoxy-tacrolimus [extracellular space] | several | - | - | 10348790, 17965516, 12190331, 7534100
exit of 31-O-Desmethyl,19-Hydroxy,37, 39-Epoxy-tacrolimus into hepatic vein | 31-O-Desmethyl,19-Hydroxy,37, 39-Epoxy-tacrolimus [cytosol] => 31-O-Desmethyl,19-Hydroxy,37, 39-Epoxy-tacrolimus [extracellular space] | several | - | - | 10348790, 17965516, 12190331, 7534100
exit of des-isopropyl-dihydro-fluvastatin-tetranor-glucuronide into hepatic vein for excretion in urine | des-isopropyl-dihydro-fluvastatin-tetranor-glucuronide [cytosol] <=> des-isopropyl-dihydro-fluvastatin-tetranor-glucuronide [extracellular space] | several | - | - | 8104114, 11368292
exit of des-isopropyl-dihydro-fluvastatin-tetranor into hepatic vein for excretion in urine | des-isopropyl-dihydro-fluvastatin-tetranor [cytosol] <=> des-isopropyl-dihydro-fluvastatin-tetranor [extracellular space] | several | - | - | 8104114, 11368292
efflux of glucuronide-conjugate of 3-methoxy-acetaminophen into hepatic vein | H2O [cytosol] + ATP [cytosol] + glucuronide-conjugate of 3-methoxy-acetaminophen [cytosol] => H+ [cytosol] + ADP [cytosol] + Orthophosphate [cytosol] + glucuronide-conjugate of 3-methoxy-acetaminophen [extracellular space] | several | - | - | 1026559, 11215692
efflux of glucuronide-thiomethyl-acetaminophen conjugate into hepatic vein | H2O [cytosol] + ATP [cytosol] + glucuronide-thiomethyl-acetaminophen conjugate [cytosol] => H+ [cytosol] + ADP [cytosol] + Orthophosphate [cytosol] + glucuronide-thiomethyl-acetaminophen conjugate [extracellular space] | several | - | - | 1026559, 11215692
uptake of ibuprofen-R into hepatocytes | Urate [cytosol] + ibuprofen-R [extracellular space] <=> Urate [extracellular space] + ibuprofen-R [cytosol] | several | - | - | 9918568, 21389119, 10462545, 18309312, 12883891
thioesterification of ibuprofen_R in hepatocytes | ATP + CoA + ibuprofen-R => AMP + Diphosphate + ibuprofen-CoA-R form | cytosol | 6.2.1.3 | ACSL1 | 10725307, 1859831, 8381432, 18988084
chiral conversion of R to S form of iburpofen in hepatocytes | ibuprofen-CoA-R form <=> ibuprofen-CoA-S form | cytosol | 5.1.99.4 | AMACR | 8381432, 19949916
hydrolysis of ibuprofen-CoA in hepatocytes | H2O + ibuprofen-CoA-S form => H+ + CoA + ibuprofen-S | cytosol | 3.1.2.2, 3.1.2.27, 3.1.2.- | ACOT2 or ACOT4 or ACOT8 or ACOT11 | 9299485
biliary excretion of ibuprofen from hepatocytes | H2O [cytosol] + ATP [cytosol] + ibuprofen-S [cytosol] => H+ [cytosol] + ADP [cytosol] + Orthophosphate [cytosol] + ibuprofen-S [extracellular space] | several | - | - | 20032540, 2300543
uptake of ibuprofen-S into hepatocytes | Urate [cytosol] + ibuprofen-S [extracellular space] <=> Urate [extracellular space] + ibuprofen-S [cytosol] | several | - | - | 9918568, 21389119, 10462545, 18309312, 12883891
passive diffusion of ibuprofen_S | ibuprofen-S [extracellular space] <=> ibuprofen-S [cytosol] | several | - | - | 20726987
IBUP Sitr | ibuprofen-S [cytosol] <=> ibuprofen-S [endoplasmic reticulum] | several | - | - | -
glucuronidation of ibuprofen in hepatocytes | Uridine-5'-Diphosphate-Glucuronate + ibuprofen-S => Uridine Diphosphate + ibuprofen acyl glucuronide | endoplasmic reticulum | 2.4.1.17 | UGT1A3 or UGT1A9 or UGT2B7 | 21862693, 11154740, 10836148, 20926620
IBUPGLUCitr | ibuprofen acyl glucuronide [endoplasmic reticulum] <=> ibuprofen acyl glucuronide [cytosol] | several | - | - | -
uptake of ibuprofen acyl glucuronide into hepatocytes | ibuprofen acyl glucuronide [extracellular space] <=> ibuprofen acyl glucuronide [cytosol] | several | - | - | -
release of iboprofen acyl glucuronides into the portal blood | H2O [cytosol] + ATP [cytosol] + ibuprofen acyl glucuronide [cytosol] => H+ [cytosol] + ADP [cytosol] + Orthophosphate [cytosol] + ibuprofen acyl glucuronide [extracellular space] | several | - | - | 19889793
oxidation of S-ibuprofen to 1-hydroxy ibuprofen | Oxygen + H+ + NADPH + ibuprofen-S => H2O + NADP+ + 1-hydroxy S-ibuprofen | endoplasmic reticulum | 1.14.13.- | CYP2C9 | 12296989
glucuronidation of 1-hydroxy ibuprofen | Uridine-5'-Diphosphate-Glucuronate + 1-hydroxy S-ibuprofen => Uridine Diphosphate + 1-hydroxy S-ibuprofen-glucuronide | endoplasmic reticulum | 2.4.1.17 | UGT1A3 or UGT1A9 or UGT2B7 | 9515184
1HIBUPGLUitr | 1-hydroxy S-ibuprofen-glucuronide [endoplasmic reticulum] <=> 1-hydroxy S-ibuprofen-glucuronide [cytosol] | several | - | - | -
release of 1-hydroxy S-ibuprofen-glucuronide into hepatic vein | 1-hydroxy S-ibuprofen-glucuronide [cytosol] <=> 1-hydroxy S-ibuprofen-glucuronide [extracellular space] | several | - | - | 9515184
1HIBUP Sitr | 1-hydroxy S-ibuprofen [endoplasmic reticulum] <=> 1-hydroxy S-ibuprofen [cytosol] | several | - | - | -
release of 1-hydroxy-ibuprofen into hepatic vein | 1-hydroxy S-ibuprofen [cytosol] <=> 1-hydroxy S-ibuprofen [extracellular space] | several | - | - | 9515184
oxidation of S-ibuprofen to 2-hydroxy-ibuprofen in heaptocytes | Oxygen + H+ + NADPH + ibuprofen-S => H2O + NADP+ + 2-hydroxy-S-ibuprofen | endoplasmic reticulum | 1.14.13.-, 1.14.14.1 | CYP2C9 or CYP2C8 or CYP3A4 or CYP2C19 | 9296349, 12296989, 18787056
glucuronidation of S-2-hydroxy ibuprofen | Uridine-5'-Diphosphate-Glucuronate + 2-hydroxy-S-ibuprofen => Uridine Diphosphate + 2-hydroxy S-ibuprofen-glucuronide | endoplasmic reticulum | 2.4.1.17 | UGT1A3 or UGT1A9 or UGT2B7 | 9515184
2HIBUPGLUC Sitr | 2-hydroxy S-ibuprofen-glucuronide [endoplasmic reticulum] <=> 2-hydroxy S-ibuprofen-glucuronide [cytosol] | several | - | - | -
release of 2-hydroxy S-ibuprofen-glucuronide into hepatic vein | 2-hydroxy S-ibuprofen-glucuronide [cytosol] <=> 2-hydroxy S-ibuprofen-glucuronide [extracellular space] | several | - | - | 9515184
2HIBUP Sitr | 2-hydroxy-S-ibuprofen [endoplasmic reticulum] <=> 2-hydroxy-S-ibuprofen [cytosol] | several | - | - | -
release of S-2-hydroxy-ibuprofen into hepatic vein | 2-hydroxy-S-ibuprofen [cytosol] <=> 2-hydroxy-S-ibuprofen [extracellular space] | several | - | - | 9515184
oxidation of S-ibuprofen to 3-hydroxy-ibuprofen in heaptocytes | Oxygen + H+ + NADPH + ibuprofen-S => H2O + NADP+ + 3-hydroxy S-ibuprofen | endoplasmic reticulum | 1.14.13.-, 1.14.14.1 | CYP2C9 or CYP2C8 or CYP3A4 or CYP2C19 | 9296349, 18787056
glucuronidation of S-3-hydroxy ibuprofen | Uridine-5'-Diphosphate-Glucuronate + 3-hydroxy S-ibuprofen => Uridine Diphosphate + 3-hydroxy S-ibuprofen-glucuronide | endoplasmic reticulum | 2.4.1.17 | UGT1A3 or UGT1A9 or UGT2B7 | 9515184
3HIBUPGLUC Sitr | 3-hydroxy S-ibuprofen-glucuronide [endoplasmic reticulum] <=> 3-hydroxy S-ibuprofen-glucuronide [cytosol] | several | - | - | -
release of 3-hydroxy S-ibuprofen-glucuronide into hepatic vein | 3-hydroxy S-ibuprofen-glucuronide [cytosol] <=> 3-hydroxy S-ibuprofen-glucuronide [extracellular space] | several | - | - | 9515184
3HIBUP Sitr | 3-hydroxy S-ibuprofen [endoplasmic reticulum] <=> 3-hydroxy S-ibuprofen [cytosol] | several | - | - | -
release of S-3-hydroxy-ibuprofen into hepatic vein | 3-hydroxy S-ibuprofen [cytosol] <=> 3-hydroxy S-ibuprofen [extracellular space] | several | - | - | 9515184
oxidation of S-3-hydroxy ibuprofen to S-carboxy ibuprofen | Oxygen + 3-hydroxy S-ibuprofen => H2O + H+ + S-carboxy ibuprofen | cytosol | 1.14.13.- | CYP2C9 | 9515184, 12296989, 9296349
release of S-carboxy ibuprofen into hepatic vein | S-carboxy ibuprofen [cytosol] <=> S-carboxy ibuprofen [extracellular space] | several | - | - | 9515184
CARIBUP Sitr | S-carboxy ibuprofen [cytosol] <=> S-carboxy ibuprofen [endoplasmic reticulum] | several | - | - | -
glucuronidation of S-carboxy ibuprofen | Uridine-5'-Diphosphate-Glucuronate + S-carboxy ibuprofen => Uridine Diphosphate + S-carboxy ibuprofen glucuronide | endoplasmic reticulum | 2.4.1.17 | UGT1A3 or UGT1A9 or UGT2B7 | 9515184
CARIBUPGLU Sitr | S-carboxy ibuprofen glucuronide [cytosol] <=> S-carboxy ibuprofen glucuronide [endoplasmic reticulum] | several | - | - | -
taurine conjugation of S-ibuprofen | Taurine + ibuprofen-CoA-S form => H+ + CoA + taurine conjugate of S-ibuprofen | cytosol | - | - | -
release of taurine conjugate of S-ibuprofen into hepatic vein | taurine conjugate of S-ibuprofen [cytosol] <=> taurine conjugate of S-ibuprofen [extracellular space] | several | - | - | 9515184
passive diffusion of ibuprofen_R | ibuprofen-R [extracellular space] <=> ibuprofen-R [cytosol] | several | - | - | 20726987, 10688277
IBUP Ritr | ibuprofen-R [cytosol] <=> ibuprofen-R [endoplasmic reticulum] | several | - | - | -
oxidation of R-ibuprofen to 2-hydroxy-ibuprofen in heaptocytes | Oxygen + H+ + NADPH + ibuprofen-R => H2O + NADP+ + 2-hydroxy-R-ibuprofen | endoplasmic reticulum | 1.14.13.-, 1.14.14.1 | CYP2C9 or CYP2C8 or CYP3A4 or CYP2C19 | 9296349, 18787056
2HIBUP Ritr | 2-hydroxy-R-ibuprofen [endoplasmic reticulum] <=> 2-hydroxy-R-ibuprofen [cytosol] | several | - | - | -
release of R-2-hydroxy-ibuprofen into hepatic vein | 2-hydroxy-R-ibuprofen [cytosol] <=> 2-hydroxy-R-ibuprofen [extracellular space] | several | - | - | 9515184
oxidation of R-ibuprofen to 3-hydroxy-ibuprofen in heaptocytes | Oxygen + H+ + NADPH + ibuprofen-R => H2O + NADP+ + 3-hydroxy R-ibuprofen | endoplasmic reticulum | 1.14.13.-, 1.14.14.1 | CYP2C9 or CYP2C8 or CYP3A4 or CYP2C19 | 9296349, 18787056
3HIBUP Ritr | 3-hydroxy R-ibuprofen [endoplasmic reticulum] <=> 3-hydroxy R-ibuprofen [cytosol] | several | - | - | -
release of R-3-hydroxy-ibuprofen into hepatic vein | 3-hydroxy R-ibuprofen [cytosol] <=> 3-hydroxy R-ibuprofen [extracellular space] | several | - | - | 9515184
oxidation of R-3-hydroxy ibuprofen to R-carboxy ibuprofen | Oxygen + 3-hydroxy R-ibuprofen => H2O + H+ + R-carboxy ibuprofen | cytosol | 1.14.13.- | CYP2C9 | 9515184, 12296989, 9296349
release of R-carboxy ibuprofen into hepatic vein | R-carboxy ibuprofen [cytosol] <=> R-carboxy ibuprofen [extracellular space] | several | - | - | 9515184
uptake of Losartan-E3174 into hepatocytes via diffusion | Losartan-E3174/ losartan-M6 [extracellular space] <=> Losartan-E3174/ losartan-M6 [cytosol] | several | - | - | 16029066
uptake of Losartan-E3174 into hepatocytes | Chloride [cytosol] + Losartan-E3174/ losartan-M6 [extracellular space] <=> Chloride [extracellular space] + Losartan-E3174/ losartan-M6 [cytosol] | several | - | - | 12024214
uptake of Losartan-N2-glucuronide / Losartan-M7 into hepatocytes | Chloride [cytosol] + Losartan-N2-glucuronide / Losartan-M7 [extracellular space] <=> Chloride [extracellular space] + Losartan-N2-glucuronide / Losartan-M7 [cytosol] | several | - | - | 12024214
uptake of losartan via antiport into enterocytes | Chloride [cytosol] + Losartan [extracellular space] <=> Chloride [extracellular space] + Losartan [cytosol] | several | - | - | 12024214
efflux of Torasemide-M1 into hepatic vein | Chloride [extracellular space] + Torasemide-M1 [cytosol] <=> Chloride [cytosol] + Torasemide-M1 [extracellular space] | several | - | - | 9474471, 16934049, 10919840
efflux of Torasemide-M3 into hepatic vein | Chloride [extracellular space] + Torasemide-M3 [cytosol] <=> Chloride [cytosol] + Torasemide-M3 [extracellular space] | several | - | - | 9474471, 16934049, 10919840
efflux of Torasemide-M5 into hepatic vein | Chloride [extracellular space] + Torasemide-M5 [cytosol] <=> Chloride [cytosol] + Torasemide-M5 [extracellular space] | several | - | - | 9474471, 16934049, 10919840
efflux of Torasemide into hepatic vein | Chloride [extracellular space] + Torasemide [cytosol] <=> Chloride [cytosol] + Torasemide [extracellular space] | several | - | - | 9474471, 16934049, 10919840
uptake of torasemide into enterocytes via antiport | Bicarbonate [cytosol] + Torasemide [extracellular space] <=> Bicarbonate [extracellular space] + Torasemide [cytosol] | several | - | - | -
uptake of 2-hydroxy-atorvastatin-acid into hepatocytes | Bicarbonate [cytosol] + 2-hydroxy-atorvastatin-acid / ortho-hydroxy-atorvastatin acid [extracellular space] <=> Bicarbonate [extracellular space] + 2-hydroxy-atorvastatin-acid / ortho-hydroxy-atorvastatin acid [cytosol] | several | - | SLCO1B1 or SLCO2B1 | 21942630
conversion of 2-hydroxy-atorvastatin-acid to its lactone form in hepatocytes | ATP + 2-hydroxy-atorvastatin-acid / ortho-hydroxy-atorvastatin acid => AMP + Diphosphate + 2-hydroxy-atorvastatin-lactone / ortho-hydroxy-atorvastatin lactone | cytosol | - | - | 11038166, 14531725, 11950779
conversion of 2-hydroxy-atorvastatin-lactone to its acid form in hepatocytes | H2O + 2-hydroxy-atorvastatin-lactone / ortho-hydroxy-atorvastatin lactone => H+ + 2-hydroxy-atorvastatin-acid / ortho-hydroxy-atorvastatin acid | cytosol | 3.1.1.2 | PON3 | 11038166, 14531725, 11950779
efflux of 2-hydroxy-atorvastatin-acid into bile | H2O [cytosol] + ATP [cytosol] + 2-hydroxy-atorvastatin-acid / ortho-hydroxy-atorvastatin acid [cytosol] => H+ [cytosol] + ADP [cytosol] + Orthophosphate [cytosol] + 2-hydroxy-atorvastatin-acid / ortho-hydroxy-atorvastatin acid [extracellular space] | several | - | ABCC2 or ABCB1 | 17470524, 16258024
efflux of 2-hydroxy-atorvastatin-acid into portal blood | 2-hydroxy-atorvastatin-acid / ortho-hydroxy-atorvastatin acid [cytosol] <=> 2-hydroxy-atorvastatin-acid / ortho-hydroxy-atorvastatin acid [extracellular space] | several | - | - | 14531725, 9804052, 12036392, 18720283
2HATVACIDitr | 2-hydroxy-atorvastatin-acid / ortho-hydroxy-atorvastatin acid [endoplasmic reticulum] <=> 2-hydroxy-atorvastatin-acid / ortho-hydroxy-atorvastatin acid [cytosol] | several | - | - | -
efflux of 2-hydroxy-atorvastatin-lactone into bile | H2O [cytosol] + ATP [cytosol] + 2-hydroxy-atorvastatin-lactone / ortho-hydroxy-atorvastatin lactone [cytosol] => H+ [cytosol] + ADP [cytosol] + Orthophosphate [cytosol] + 2-hydroxy-atorvastatin-lactone / ortho-hydroxy-atorvastatin lactone [extracellular space] | several | - | ABCC2 or ABCB1 | 17470524, 16258024
efflux of 2-hydroxy-atorvastatin-lactone into portal blood | 2-hydroxy-atorvastatin-lactone / ortho-hydroxy-atorvastatin lactone [cytosol] <=> 2-hydroxy-atorvastatin-lactone / ortho-hydroxy-atorvastatin lactone [extracellular space] | several | - | - | 14531725, 9804052, 12036392, 18720283
uptake of 2-hydroxy-atorvastatin-lactone into hepatocytes | Bicarbonate [cytosol] + 2-hydroxy-atorvastatin-lactone / ortho-hydroxy-atorvastatin lactone [extracellular space] <=> Bicarbonate [extracellular space] + 2-hydroxy-atorvastatin-lactone / ortho-hydroxy-atorvastatin lactone [cytosol] | several | - | SLCO1B1 or SLCO2B1 | 21942630
uptake of 3-alpha-5-beta-dihydroxy pravastatin by hepatocytes | Bicarbonate [cytosol] + 3'-alpha,5'beta-dihydroxy-pravastatin / 3'-alpha5'beta6'beta-trihydroxy pravastatin [extracellular space] <=> Bicarbonate [extracellular space] + 3'-alpha,5'beta-dihydroxy-pravastatin / 3'-alpha5'beta6'beta-trihydroxy pravastatin [cytosol] | several | - | SLCO1B1 or SLCO2B1 | 17177112
3-alpha-5-beta-dihydroxy pravastatin exit into portal blood | 3'-alpha,5'beta-dihydroxy-pravastatin / 3'-alpha5'beta6'beta-trihydroxy pravastatin [cytosol] <=> 3'-alpha,5'beta-dihydroxy-pravastatin / 3'-alpha5'beta6'beta-trihydroxy pravastatin [extracellular space] | several | - | - | 11192473
35DHPVSitr | 3'-alpha,5'beta-dihydroxy-pravastatin / 3'-alpha5'beta6'beta-trihydroxy pravastatin [endoplasmic reticulum] <=> 3'-alpha,5'beta-dihydroxy-pravastatin / 3'-alpha5'beta6'beta-trihydroxy pravastatin [cytosol] | several | - | - | -
uptake of 3-hydroxy pravastatin by hepatocytes | Bicarbonate [cytosol] + 3'-S-hydroxy-pravastatin [extracellular space] <=> Bicarbonate [extracellular space] + 3'-S-hydroxy-pravastatin [cytosol] | several | - | SLCO1B1 or SLCO2B1 | 17177112
efflux of 3-S-hydroxy-pravastatin into bile | H2O [cytosol] + ATP [cytosol] + 3'-S-hydroxy-pravastatin [cytosol] => H+ [cytosol] + ADP [cytosol] + Orthophosphate [cytosol] + 3'-S-hydroxy-pravastatin [extracellular space] | several | - | ABCC2 or ABCG2 or ABCB11 | 16714062, 17177112
3-hydroxy pravastatin exit into portal blood | 3'-S-hydroxy-pravastatin [cytosol] <=> 3'-S-hydroxy-pravastatin [extracellular space] | several | - | - | 11192473
3HPVSitr | 3'-S-hydroxy-pravastatin [endoplasmic reticulum] <=> 3'-S-hydroxy-pravastatin [cytosol] | several | - | - | -
3HPVSCOAhc | ATP + CoA + 3'-S-hydroxy-pravastatin => AMP + Diphosphate + 3'-S-hydroxy-pravastatin-CoA | cytosol | - | - | -
3HPVSCOAitm | 3'-S-hydroxy-pravastatin-CoA [mitochondrion] <=> 3'-S-hydroxy-pravastatin-CoA [cytosol] | several | - | - | -
3HPVSCOAitx | 3'-S-hydroxy-pravastatin-CoA [cytosol] <=> 3'-S-hydroxy-pravastatin-CoA [peroxisome] | several | - | - | -
beta oxidation of 3-S-hydroxy-pravastatin-CoA to tetranor-CoA in hepatocytes, peroxisomes | 2 NAD+ + 2 CoA + Oxygen + 2 H2O + 3'-S-hydroxy-pravastatin-CoA => 2 H+ + 2 NADH + 2 Acetyl Coenzyme A + 2 Hydrogen Peroxide + 3'-S-hydroxy-pravastatin-tetranor-CoA | peroxisome | 1.3.3.6, 4.2.1.17, 1.1.1.35, 2.3.1.16 | ACOX1 or EHHADH or HSD17B4 or ACAA1 | 1680649
uptake of 3-alpha-iso-pravastatin by hepatocytes | Bicarbonate [cytosol] + 3-alpha-iso-pravastatin [extracellular space] <=> Bicarbonate [extracellular space] + 3-alpha-iso-pravastatin [cytosol] | several | - | SLCO1B1 or SLCO2B1 | 17177112
efflux of 3-alpha-iso-pravastatin into bile | H2O [cytosol] + ATP [cytosol] + 3-alpha-iso-pravastatin [cytosol] => H+ [cytosol] + ADP [cytosol] + Orthophosphate [cytosol] + 3-alpha-iso-pravastatin [extracellular space] | several | - | ABCC2 or ABCG2 or ABCB11 | 16714062, 17177112
3-alpha-iso-pravastatin exit into portal blood | 3-alpha-iso-pravastatin [cytosol] <=> 3-alpha-iso-pravastatin [extracellular space] | several | - | - | 11192473
3ISPVSitr | 3-alpha-iso-pravastatin [endoplasmic reticulum] <=> 3-alpha-iso-pravastatin [cytosol] | several | - | - | -
uptake of 4-hydroxy-atorvastatin-acid into hepatocytes | Bicarbonate [cytosol] + 4-hydroxy-atorvastatin-acid / para-hydroxy-atorvastatin acid [extracellular space] <=> Bicarbonate [extracellular space] + 4-hydroxy-atorvastatin-acid / para-hydroxy-atorvastatin acid [cytosol] | several | - | SLCO1B1 or SLCO2B1 | 21942630
efflux of 4-hydroxy-atorvastatin-acid into bile | H2O [cytosol] + ATP [cytosol] + 4-hydroxy-atorvastatin-acid / para-hydroxy-atorvastatin acid [cytosol] => H+ [cytosol] + ADP [cytosol] + Orthophosphate [cytosol] + 4-hydroxy-atorvastatin-acid / para-hydroxy-atorvastatin acid [extracellular space] | several | - | ABCC2 or ABCB1 | 17470524, 16258024
efflux of 4-hydroxy-atorvastatin-acid into portal blood | 4-hydroxy-atorvastatin-acid / para-hydroxy-atorvastatin acid [cytosol] <=> 4-hydroxy-atorvastatin-acid / para-hydroxy-atorvastatin acid [extracellular space] | several | - | - | 14531725, 9804052, 12036392, 18720283
conversion of 4-hydroxy-atorvastatin-lactone to its acid form in hepatocytes | ATP + 4-hydroxy-atorvastatin-acid / para-hydroxy-atorvastatin acid => AMP + Diphosphate + 4-hydroxy-atorvastatin-lactone / para-hydroxy-atorvastatin lactone | cytosol | - | - | 11038166, 14531725, 11950779